Plant polysaccharide degradation in Bifidobacterium bifidum LMG 13195
Subsystem of AGORA2 Bifidobacterium bifidum LMG 13195, a genome-scale metabolic model of Bifidobacterium bifidum LMG 13195, version 2.01. It holds 11 reactions and 8 genes.

- Apigenin 7-O-beta-D-glucoside + UDP-apiose <=> Apigenin 7-O-[beta-D-apiosyl-(1->2)-beta-D-glucoside] + H+ + UDP in the cytosol. UDP-apiose:apigenin 7-O-beta-D-glucoside 2-O-beta-D-apiofuranosyltransferase, encoded by LMG13195_RS03055.
- Larch arabinogalactan + 659 H2O => 92 L-arabinose + 552 D-Galactose + 15 D-glucuronate + 15 H+ in the extracellular space. Arabinogalactan degradation by beta-galactosidase, endo-arabinofuranosidase and beta-glucuronidase, extracellular/periplasmatic (EC 3.2.1.23, 3.2.1.99, 3.2.1.31), no gene assigned.
- 29 H2O + Chicory inulin => 29 D-Fructose + D-glucose in the cytosol. Inulin degradation by beta-2->1-fructanase, no gene assigned.
- 2 H2O + Kestose (2 fru, 1 glc inulin-type fructo-oligosaccharide) => 2 D-Fructose + D-glucose in the extracellular space. Beta-2-1 fructan degradation, extracellular (EC 3.2.1.65), no gene assigned.
- 4 H2O + Kestopentaose (4 fru, 1 glc inulin-type fructo-oligosaccharide) => 4 D-Fructose + D-glucose in the extracellular space. Beta-2-1 fructan degradation, extracellular (EC 3.2.1.65), no gene assigned.
- 3 H2O + Kestotetraose (3 fru, 1 glc inulin-type fructo-oligosaccharide) => 3 D-Fructose + D-glucose in the extracellular space. Beta-2-1 fructan degradation, extracellular (EC 3.2.1.65), no gene assigned.
- H2O + Stachyose <=> D-Galactose + Raffinose in the cytosol. a-galactosidase (stachyose) (EC 3.2.1.22), encoded by LMG13195_RS02310 or WP_003815872.1.
- H2O + Raffinose => D-Galactose + Sucrose in the cytosol. Raffinose galactohydrolase (EC 3.2.1.22), encoded by LMG13195_RS02310 or WP_003815872.1.
- H2O + Sucrose => D-Fructose + D-glucose in the cytosol. sucrose hydrolyzing enzyme (EC 3.2.1.26), encoded by WP_003817978.1 or WP_047290609.1 or LMG13195_RS00035 or LMG13195_RS03615.
- H2O + Raffinose => D-Fructose + Melibiose in the cytosol. raffinose hydrolyzing enzyme (EC 3.2.1.26), encoded by LMG13195_RS05070.
- H2O + Melibiose => D-Galactose + D-glucose in the cytosol. a-galactosidase (melibiose) (EC 3.2.1.22), encoded by LMG13195_RS02310 or WP_003815872.1.

Genes: LMG13195_RS03055, LMG13195_RS02310, WP_003815872.1, LMG13195_RS05070, WP_003817978.1, WP_047290609.1, LMG13195_RS00035, LMG13195_RS03615